VcorneaeATCC50505 (maureencarey/paradigm): tRNA charging
Organism: an organism or community that the file does not name
20 reactions and 24 genes.
The model file names no subsystems; reactions are grouped by the subsystem or pathway that their identifiers have in BiGG, VMH, KEGG or MetaCyc, so a group may be only a fragment of its pathway.

- L-Alanine + ATP + TRNA(Ala) → L-Alanyl-tRNA(Ala) + AMP + Diphosphate in the cytosol. Alanyl-tRNA synthetase (EC 6.1.1.7), encoded by VICG_00263-t26_1-p1.
- L-Arginine + ATP + TRNA(Arg) → AMP + L-Arginyl-tRNA(Arg) + Diphosphate in the cytosol. Arginyl-tRNA synthetase (EC 6.1.1.19), encoded by VICG_00438-t26_1-p1.
- L-Aspartate + ATP + TRNA(Asp) → AMP + L-Aspartyl-tRNA(Asp) + Diphosphate in the cytosol. Aspartyl-tRNA synthetase (EC 6.1.1.23, 6.1.1.12), encoded by VICG_01324-t26_1-p1.
- ATP + L-Lysine + TRNA(Lys) → AMP + L-Lysine-tRNA (Lys) + Diphosphate in the cytosol. Lysyl-tRNA synthetase (EC 6.1.1.6), encoded by VICG_00904-t26_1-p1.
- ATP + TRNA(Val) + L-Valine → AMP + Diphosphate + L-Valyl-tRNA(Val) in the cytosol. Valyl-tRNA synthetase (EC 6.1.1.9), encoded by VICG_00789-t26_1-p1.
- ATP + L-Phenylalanine + TRNA(Phe) → AMP + L-Phenylalanyl-tRNA(Phe) + Diphosphate in the cytosol. Phenylalanyl-tRNA synthetase (EC 6.1.1.20), encoded by (VICG_00898-t26_1-p1 and VICG_01437-t26_1-p1) or VICG_00898-t26_1-p1 or VICG_01437-t26_1-p1.
- ATP + L-Serine + TRNA(SeCys) → AMP + Diphosphate + L-Seryl-tRNA(Sec) in the cytosol. Seryl-tRNA synthetase (selenocystein) (EC 6.1.1.11), encoded by VICG_00132-t26_1-p1.
- ATP + L-Cysteine + TRNA(Cys) → AMP + L-Cysteinyl-tRNA(Cys) + Diphosphate in the cytosol. Cysteinyl-tRNA synthetase (EC 6.1.1.15, 6.1.1.16), encoded by VICG_01414-t26_1-p1.
- ATP + L-Leucine + TRNA(Leu) → AMP + L-Leucyl-tRNA(Leu) + Diphosphate in the cytosol. Leucyl-tRNA synthetase (EC 6.1.1.4), encoded by VICG_01898-t26_1-p1 or VICG_01899-t26_1-p1.
- ATP + L-Methionine + TRNA(Met) → AMP + L-Methionyl-tRNA (Met) + Diphosphate in the cytosol. Methionyl-tRNA synthetase (EC 6.1.1.10), encoded by VICG_00372-t26_1-p1.
- ATP + L-Threonine + TRNA(Thr) → AMP + Diphosphate + L-Threonyl-tRNA(Thr) in the cytosol. Threonyl-tRNA synthetase (EC 6.1.1.3), encoded by VICG_01433-t26_1-p1 or VICG_01434-t26_1-p1.
- ATP + TRNA(Trp) + L-Tryptophan → AMP + Diphosphate + L-Tryptophanyl-tRNA(Trp) in the cytosol. Tryptophanyl-tRNA synthetase (EC 6.1.1.2), encoded by VICG_01883-t26_1-p1.
- L-Asparagine + ATP + TRNA Asn C10H17O10PR2 → AMP + L-Asparaginyl-tRNA(Asn) + Diphosphate in the cytosol. Asparaginyl-tRNA synthetase (EC 6.1.1.22), encoded by VICG_01863-t26_1-p1.
- ATP + L-Glutamine + TRNA(Gln) → AMP + L-Glutaminyl-tRNA(Gln) + Diphosphate in the cytosol. Glutaminyl-tRNA synthetase (EC 6.1.1.18), encoded by VICG_00261-t26_1-p1 or VICG_01969-t26_1-p1.
- ATP + Glycine + TRNA(Gly) → AMP + Glycyl-tRNA(Gly) + Diphosphate in the cytosol. Glycyl-tRNA synthetase (EC 6.1.1.14), encoded by VICG_00913-t26_1-p1.
- ATP + L-Histidine + TRNA(His) → AMP + L-Histidyl-tRNA(His) + Diphosphate in the cytosol. Histidyl-tRNA synthetase (EC 6.1.1.21), encoded by VICG_00758-t26_1-p1.
- ATP + L-Isoleucine + TRNA(Ile) → AMP + L-Isoleucyl-tRNA(Ile) + Diphosphate in the cytosol. Isoleucyl-tRNA synthetase (EC 6.1.1.5), encoded by VICG_00491-t26_1-p1.
- ATP + L-Proline + TRNA(Pro) → AMP + Diphosphate + L-Prolyl-tRNA(Pro) in the cytosol. Prolyl-tRNA synthetase (EC 6.1.1.15), encoded by VICG_01632-t26_1-p1.
- ATP + L-Serine + TRNA(Ser) → AMP + Diphosphate + L-Seryl-tRNA(Ser) in the cytosol. Seryl-tRNA synthetase (EC 6.1.1.11), encoded by VICG_00132-t26_1-p1.
- ATP + TRNA(Tyr) + L-Tyrosine → AMP + Diphosphate + L-Tyrosyl-tRNA(Tyr) in the cytosol. Tyrosyl-tRNA synthetase (EC 6.1.1.1), encoded by VICG_01579-t26_1-p1 or VICG_01580-t26_1-p1.

Genes: VICG_00263-t26_1-p1, VICG_00438-t26_1-p1, VICG_01324-t26_1-p1, VICG_00904-t26_1-p1, VICG_00789-t26_1-p1, VICG_00898-t26_1-p1, VICG_01437-t26_1-p1, VICG_00132-t26_1-p1, VICG_01414-t26_1-p1, VICG_01898-t26_1-p1, VICG_01899-t26_1-p1, VICG_00372-t26_1-p1, VICG_01433-t26_1-p1, VICG_01434-t26_1-p1, VICG_01883-t26_1-p1, VICG_01863-t26_1-p1, VICG_00261-t26_1-p1, VICG_01969-t26_1-p1, VICG_00913-t26_1-p1, VICG_00758-t26_1-p1, VICG_00491-t26_1-p1, VICG_01632-t26_1-p1, VICG_01579-t26_1-p1, VICG_01580-t26_1-p1